One subsystem of Shewanella_sp_S7_bc7_testmultiplegenomes (TheMEMOLab/SalmonMicrobialGenomeAtlas_SMGA), a genome-scale metabolic model of Shewanella sp. S7: 5 reactions and 5 genes.
The model file names no subsystems; reactions are grouped by the subsystem or pathway that their identifiers have in BiGG, VMH, KEGG or MetaCyc, so a group may be only a fragment of its pathway.

- H2O + Sn-Glycero-3-phosphocholine -> H+ + Glycerol 3-phosphate + Choline in the cytosol. sn Glycero 3 phosphocholine glycerophosphohydrolase (EC 3.1.4.2, 3.1.4.46), encoded by Shewanella_sp._S7_bc7__testmultiplegenomes.RAST.CDS.2687 or Shewanella_sp._S7_bc7__testmultiplegenomes.RAST.CDS.1896 or Shewanella_sp._S7_bc7__testmultiplegenomes.RAST.CDS.1758.
- NAD+ + Glycerol 3-phosphate <-> H+ + NADH + Dihydroxyacetone phosphate in the cytosol. sn Glycerol 3 phosphate NAD plus 2 oxidoreductase (EC 1.1.1.8, 1.1.1.94), encoded by Shewanella_sp._S7_bc7__testmultiplegenomes.RAST.CDS.2645.
- NADP+ + Glycerol 3-phosphate <-> H+ + NADPH + Dihydroxyacetone phosphate in the cytosol. sn Glycerol 3 phosphate NADP plus 2 oxidoreductase (EC 1.1.1.94), encoded by Shewanella_sp._S7_bc7__testmultiplegenomes.RAST.CDS.2645.
- H+ + FAD + Glycerol 3-phosphate <-> FADH2 + Dihydroxyacetone phosphate in the cytosol. sn Glycerol 3 phosphate acceptor 2 oxidoreductase (EC 1.1.5.3, 1.1.99.5), encoded by Shewanella_sp._S7_bc7__testmultiplegenomes.RAST.CDS.3567.
- H2O + Sn-Glycero-3-phosphoethanolamine -> H+ + Glycerol 3-phosphate + Ethanolamine in the cytosol. sn Glycero 3 phosphoethanolamine glycerophosphohydrolase (EC 3.1.4.2, 3.1.4.46), encoded by Shewanella_sp._S7_bc7__testmultiplegenomes.RAST.CDS.1758 or Shewanella_sp._S7_bc7__testmultiplegenomes.RAST.CDS.2687 or Shewanella_sp._S7_bc7__testmultiplegenomes.RAST.CDS.1896.

Subsystem: Glycerophospholipid metabolism